# Biosynthesis of secondary metabolites - Mycobacteroides salmoniphilum (part 3 of 3)
KEGG pathway msal01110
Organism: Mycobacteroides salmoniphilum (Prokaryotes > Bacteria > Actinomycetota > Mycobacteroides)
Genes are placed on KEGG's reference pathway by orthology. The organism may not use every step.

Further reactions:
  Links Triacylglycerol and 1,2-Diacyl-sn-glycerol. Triacylglycerol + CoA <=> 1,2-Diacyl-sn-glycerol + Acyl-CoA (R02251, EC 2.3.1.20). Catalysed by wax synthase / diacylglycerol O-acyltransferase: DSM43276_00416, DSM43276_01713, tgs3 (DSM43276_03376), DSM43276_03778, tgs2 (DSM43276_04385); diacylglycerol O-acyltransferase / trehalose O-mycolyltransferase / mycolyltransferase Ag85: fbpC_1 (DSM43276_00152), fbpA_1 (DSM43276_00153), fbpA_2 (DSM43276_00154).
  ADP <=> ATP. ATP + NDP <=> ADP + Nucleoside triphosphate (R00331, EC 2.7.4.6). Catalysed by nucleoside-diphosphate kinase: ndkA (DSM43276_01467).
  L-Ornithine <=> L-Glutamate 5-semialdehyde. L-Ornithine + 2-Oxoglutarate <=> L-Glutamate 5-semialdehyde + L-Glutamate (R00667, EC 2.6.1.13). Catalysed by ornithine--oxo-acid transaminase: rocD (DSM43276_03635).
  L-Glutamate 5-semialdehyde <=> L-Glutamyl 5-phosphate. L-Glutamate 5-semialdehyde + Orthophosphate + NADP+ <=> L-Glutamyl 5-phosphate + NADPH + H+ (R03313, EC 1.2.1.41). Catalysed by glutamate-5-semialdehyde dehydrogenase: proA (DSM43276_01480).
  N-Acetyl-L-glutamate 5-semialdehyde <=> N-Acetyl-L-glutamate 5-phosphate. N-Acetyl-L-glutamate 5-semialdehyde + Orthophosphate + NADP+ <=> N-Acetyl-L-glutamate 5-phosphate + NADPH + H+ (R03443, EC 1.2.1.38). Catalysed by N-acetyl-gamma-glutamyl-phosphate reductase: argC (DSM43276_02056).
  N-Methylputrescine <=> 1-Methylpyrrolinium. N-Methylputrescine + Oxygen + H+ <=> 1-Methylpyrrolinium + Hydrogen peroxide + Ammonia (R04027, EC 1.4.3.21). Catalysed by primary-amine oxidase: maoI.
  sn-Glycerol 3-phosphate <=> Glycerone phosphate. sn-Glycerol 3-phosphate + NAD+ <=> Glycerone phosphate + NADH + H+ (R00842, EC 1.1.1.94). Catalysed by glycerol-3-phosphate dehydrogenase (NAD(P)+): gpsA_1 (DSM43276_03083), gpsA_2 (DSM43276_03724).
  sn-Glycerol 3-phosphate <=> Glycerone phosphate. sn-Glycerol 3-phosphate + NADP+ <=> Glycerone phosphate + NADPH + H+ (R00844, EC 1.1.1.94). Catalysed by glycerol-3-phosphate dehydrogenase (NAD(P)+): gpsA_1, gpsA_2.
  sn-Glycerol 3-phosphate <=> Glycerone phosphate. sn-Glycerol 3-phosphate + FAD <=> Glycerone phosphate + FADH2 (R00848, EC 1.1.5.3). Catalysed by glycerol-3-phosphate dehydrogenase: glpD_1 (DSM43276_03452), glpD_2 (DSM43276_03677).
  D-Ribulose 5-phosphate <=> D-Xylulose 5-phosphate (R01529, EC 5.1.3.1). Catalysed by ribulose-phosphate 3-epimerase: rpe (DSM43276_02506).
  2-Polyprenyl-6-methoxy-1,4-benzoquinone <=> 2-Polyprenyl-3-methyl-6-methoxy-1,4-benzoquinone. 2-Polyprenyl-6-methoxy-1,4-benzoquinone + S-Adenosyl-L-methionine <=> 2-Polyprenyl-3-methyl-6-methoxy-1,4-benzoquinone + S-Adenosyl-L-homocysteine (R08774). Catalysed by demethylmenaquinone methyltransferase / 2-methoxy-6-polyprenyl-1,4-benzoquinol methylase: ubiE_3.
  D-Fructose 6-phosphate <=> D-Fructose 1,6-bisphosphate. ATP + D-Fructose 6-phosphate <=> ADP + D-Fructose 1,6-bisphosphate (R00756, EC 2.7.1.11). Catalysed by ATP-dependent phosphofructokinase / diphosphate-dependent phosphofructokinase: pfkA (DSM43276_03127).
  D-Fructose 1,6-bisphosphate <=> Glycerone phosphate + D-Glyceraldehyde 3-phosphate (R01068, EC 4.1.2.13). Catalysed by fructose-bisphosphate aldolase, class II: fba (DSM43276_04144).
  D-Glyceraldehyde 3-phosphate <=> Glycerone phosphate (R01015, EC 5.3.1.1). Catalysed by triosephosphate isomerase (TIM): tpiA (DSM43276_02475).
  D-Glyceraldehyde 3-phosphate <=> 3-Phospho-D-glyceroyl phosphate. D-Glyceraldehyde 3-phosphate + Orthophosphate + NAD+ <=> 3-Phospho-D-glyceroyl phosphate + NADH + H+ (R01061, EC 1.2.1.12). Catalysed by glyceraldehyde 3-phosphate dehydrogenase (phosphorylating): gapA (DSM43276_02477).
  D-Glyceraldehyde 3-phosphate + D-Fructose 6-phosphate <=> D-Erythrose 4-phosphate + D-Xylulose 5-phosphate. D-Fructose 6-phosphate + D-Glyceraldehyde 3-phosphate <=> D-Erythrose 4-phosphate + D-Xylulose 5-phosphate (R01067, EC 2.2.1.1). Catalysed by transketolase: tkt (DSM43276_02466).
  D-Glyceraldehyde 3-phosphate + Sedoheptulose 7-phosphate <=> D-Xylulose 5-phosphate + D-Ribose 5-phosphate. Sedoheptulose 7-phosphate + D-Glyceraldehyde 3-phosphate <=> D-Ribose 5-phosphate + D-Xylulose 5-phosphate (R01641, EC 2.2.1.1). Catalysed by transketolase: tkt.
  D-Ribose 5-phosphate <=> 5-Phospho-alpha-D-ribose 1-diphosphate. ATP + D-Ribose 5-phosphate <=> AMP + 5-Phospho-alpha-D-ribose 1-diphosphate (R01049, EC 2.7.6.1). Catalysed by ribose-phosphate pyrophosphokinase: prs_1 (DSM43276_00889), prs_2 (DSM43276_01003).
  D-Ribose 5-phosphate <=> D-Ribulose 5-phosphate (R01056, EC 5.3.1.6). Catalysed by ribose 5-phosphate isomerase B: rpiB (DSM43276_01436).
  D-Glyceraldehyde 3-phosphate + Sedoheptulose 7-phosphate <=> D-Erythrose 4-phosphate + D-Fructose 6-phosphate. Sedoheptulose 7-phosphate + D-Glyceraldehyde 3-phosphate <=> D-Erythrose 4-phosphate + D-Fructose 6-phosphate (R08575, EC 2.2.1.2). Catalysed by transaldolase: tal (DSM43276_02467).
  D-Fructose 6-phosphate <=> D-Fructose 1,6-bisphosphate. D-Fructose 1,6-bisphosphate + H2O <=> D-Fructose 6-phosphate + Orthophosphate (R00762, EC 3.1.3.11). Catalysed by fructose-1,6-bisphosphatase II: glpX (DSM43276_01112); fructose-bisphosphatase: pspA_3 (DSM43276_03359).
  D-Fructose 6-phosphate <=> D-Fructose 1,6-bisphosphate. Diphosphate + D-Fructose 6-phosphate <=> Orthophosphate + D-Fructose 1,6-bisphosphate (R00764, EC 2.7.1.90). Catalysed by ATP-dependent phosphofructokinase / diphosphate-dependent phosphofructokinase: pfkA.
  2-Oxoadipate <=> Glutaryl-CoA. 2-Oxoadipate + CoA + NAD+ <=> Glutaryl-CoA + CO2 + NADH + H+ (R01933, EC 1.2.1.-). Catalysed by dihydrolipoyl dehydrogenase: lpdC.
  Glutaryl-CoA <=> Crotonoyl-CoA. Glutaryl-CoA + Electron-transferring flavoprotein <=> Crotonoyl-CoA + Reduced electron-transferring flavoprotein + CO2 (R02488, EC 1.3.8.6). Catalysed by glutaryl-CoA dehydrogenase: mmgC_11 (DSM43276_04442).
  Chlortetracycline <=> 11a-Hydroxy-7-chlortetracycline. Chlortetracycline + NADPH + H+ + Oxygen <=> 11a-Hydroxy-7-chlortetracycline + NADP+ + H2O (R11526, EC 1.14.13.231). Catalysed by tetracycline 11a-monooxygenase, tetracycline resistance protein: pcpB_2 (DSM43276_01360).
  Indole <=> L-Tryptophan. L-Serine + Indole <=> L-Tryptophan + H2O (R00674, EC 4.2.1.20). Catalysed by tryptophan synthase alpha chain: trpA; tryptophan synthase beta chain: trpB.
  Urea <=> Urea-1-carboxylate. ATP + Urea + HCO3- <=> ADP + Orthophosphate + Urea-1-carboxylate (R00774, EC 6.3.4.6). Catalysed by urea/guanidine carboxylase: kipA_1 (DSM43276_03931).
  Urea-1-carboxylate <=> CO2. Urea-1-carboxylate + H2O <=> 2 CO2 + 2 Ammonia (R00005, EC 3.5.1.54). Catalysed by allophanate hydrolase: atzF (DSM43276_01421).
  L-Arginine <=> L-Citrulline. L-Arginine + H2O <=> L-Citrulline + Ammonia (R00552, EC 3.5.3.6). Catalysed by arginine deiminase: arcA_1 (DSM43276_00978).
  Agmatine <=> N-Carbamoylputrescine. Agmatine + H2O <=> N-Carbamoylputrescine + Ammonia (R01416, EC 3.5.3.12). Catalysed by agmatine deiminase: aguA_1 (DSM43276_00506), aguA_2 (DSM43276_02239).
  Propanoyl-CoA <=> (S)-Methylmalonyl-CoA. ATP + Propanoyl-CoA + HCO3- <=> ADP + Orthophosphate + (S)-Methylmalonyl-CoA (R01859, EC 6.4.1.3). Catalysed by acetyl-CoA/propionyl-CoA/long-chain acyl-CoA carboxylase, biotin carboxylase, biotin carboxyl carrier protein: accC; acetyl-CoA/propionyl-CoA carboxylase carboxyl transferase subunit: accD6_1, accD6_2; propionyl-CoA/long-chain acyl-CoA carboxylase carboxyl transferase subunit: accD5_3 (DSM43276_03422); acyl-CoA carboxylase epsilon subunit: DSM43276_03423.
  Prephenate <=> 3-(4-Hydroxyphenyl)pyruvate. Prephenate + NAD+ <=> 3-(4-Hydroxyphenyl)pyruvate + CO2 + NADH + H+ (R01728, EC 1.3.1.12). Catalysed by prephenate dehydrogenase: DSM43276_00221.
  Isocitrate <=> Oxalosuccinate. Isocitrate + NADP+ <=> Oxalosuccinate + NADPH + H+ (R01899, EC 1.1.1.42). Catalysed by isocitrate dehydrogenase: icd (DSM43276_03483).
  Oxalosuccinate <=> 2-Oxoglutarate. Oxalosuccinate <=> 2-Oxoglutarate + CO2 (R00268, EC 1.1.1.42). Catalysed by isocitrate dehydrogenase: icd.
  (S)-Malate <=> Oxaloacetate. (S)-Malate + Quinone <=> Oxaloacetate + Hydroquinone (R00361, EC 1.1.5.4). Catalysed by malate dehydrogenase (quinone): mqo_1 (DSM43276_02379), mqo_2 (DSM43276_02951).
  (S)-Malate <=> Fumarate. (S)-Malate <=> Fumarate + H2O (R01082, EC 4.2.1.2). Catalysed by fumarate hydratase, class II: fumC (DSM43276_01111).
  D-Glucose 1-phosphate <=> alpha-D-Glucose 6-phosphate (R00959, EC 5.4.2.2). Catalysed by phosphoglucomutase: pgm (DSM43276_03271).
  alpha-D-Glucose 6-phosphate <=> beta-D-Glucose 6-phosphate (R02739, EC 5.3.1.9). Catalysed by glucose-6-phosphate isomerase: pgi (DSM43276_00925).
  beta-D-Glucose 6-phosphate <=> D-Glucono-1,5-lactone 6-phosphate. beta-D-Glucose 6-phosphate + NADP+ <=> D-Glucono-1,5-lactone 6-phosphate + NADPH + H+ (R02736, EC 1.1.1.363, 1.1.1.49). Catalysed by glucose-6-phosphate 1-dehydrogenase: zwf (DSM43276_02468).
  D-Glucono-1,5-lactone 6-phosphate <=> 6-Phospho-D-gluconate. D-Glucono-1,5-lactone 6-phosphate + H2O <=> 6-Phospho-D-gluconate (R02035, EC 3.1.1.31). Catalysed by 6-phosphogluconolactonase: pgl (DSM43276_02470).
  6-Phospho-D-gluconate <=> D-Ribulose 5-phosphate. 6-Phospho-D-gluconate + NADP+ <=> D-Ribulose 5-phosphate + CO2 + NADPH + H+ (R01528, EC 1.1.1.44). Catalysed by 6-phosphogluconate dehydrogenase: gntZ (DSM43276_00003), gndA (DSM43276_02132).
  6-Phospho-D-gluconate <=> D-Ribulose 5-phosphate. 6-Phospho-D-gluconate + NAD+ <=> D-Ribulose 5-phosphate + CO2 + NADH + H+ (R10221, EC 1.1.1.343). Catalysed by 6-phosphogluconate dehydrogenase: gntZ, gndA.
  beta-D-Glucose 6-phosphate <=> D-Glucono-1,5-lactone 6-phosphate. beta-D-Glucose 6-phosphate + NAD+ <=> D-Glucono-1,5-lactone 6-phosphate + NADH + H+ (R10907, EC 1.1.1.363). Catalysed by glucose-6-phosphate 1-dehydrogenase: zwf.
  alpha-D-Glucose 6-phosphate <=> beta-D-Fructose 6-phosphate (R02740, EC 5.3.1.9). Catalysed by glucose-6-phosphate isomerase: pgi.
  alpha-D-Glucose 6-phosphate <=> D-Fructose 6-phosphate (R13199, EC 5.3.1.9). Catalysed by glucose-6-phosphate isomerase: pgi.
  D-Glucose 1-phosphate <=> D-Glucose 6-phosphate (R08639, EC 5.4.2.2). Catalysed by phosphoglucomutase: pgm.
  D-Gluconic acid <=> 6-Phospho-D-gluconate. ATP + D-Gluconic acid <=> ADP + 6-Phospho-D-gluconate (R01737, EC 2.7.1.12). Catalysed by gluconokinase: gntK (DSM43276_03429).
  D-Glucose 6-phosphate <=> D-Fructose 6-phosphate (R00771, EC 5.3.1.9). Catalysed by glucose-6-phosphate isomerase: pgi.
  D-Glucose 6-phosphate <=> 1D-myo-Inositol 3-phosphate (R07324, EC 5.5.1.4). Catalysed by myo-inositol-1-phosphate synthase: ino1 (DSM43276_04638).
  1D-myo-Inositol 3-phosphate <=> myo-Inositol. 1D-myo-Inositol 3-phosphate + H2O <=> myo-Inositol + Orthophosphate (R01187, EC 3.1.3.25). Catalysed by myo-inositol-1(or 4)-monophosphatase: impA (DSM43276_02357), suhB (DSM43276_02787).
  Starch <=> D-Glucose 1-phosphate. Starch + Orthophosphate <=> Amylose + D-Glucose 1-phosphate (R02111, EC 2.4.1.1). Catalysed by glycogen phosphorylase: DSM43276_01332, malP (DSM43276_01617).
  alpha,alpha-Trehalose <=> D-Glucose. alpha,alpha-Trehalose + H2O <=> 2 D-Glucose (R00010, EC 3.2.1.28). Catalysed by alpha,alpha-trehalase: DSM43276_01506.
  L-Homoserine <=> O-Succinyl-L-homoserine. Succinyl-CoA + L-Homoserine <=> CoA + O-Succinyl-L-homoserine (R01777, EC 2.3.1.46). Catalysed by homoserine O-acetyltransferase/O-succinyltransferase: metX (DSM43276_03485).
  O-Succinyl-L-homoserine <=> Succinate + L-Cystathionine. O-Succinyl-L-homoserine + L-Cysteine <=> L-Cystathionine + Succinate (R03260, EC 2.5.1.48). Catalysed by cystathionine gamma-synthase: metB (DSM43276_01065).
  Succinate <=> Succinyl-CoA. ATP + Succinate + CoA <=> ADP + Orthophosphate + Succinyl-CoA (R00405, EC 6.2.1.5). Catalysed by succinyl-CoA synthetase alpha subunit: sucD (DSM43276_00931); succinyl-CoA synthetase beta subunit: sucC (DSM43276_00930).
  Succinate <=> Fumarate. Quinone + Succinate <=> Hydroquinone + Fumarate (R02164, EC 1.3.5.1). Catalysed by succinate dehydrogenase flavoprotein subunit: sdhA_1 (DSM43276_03473), sdhA_2 (DSM43276_04277); succinate dehydrogenase iron-sulfur subunit: sdhB (DSM43276_03474), frdB (DSM43276_04278); succinate dehydrogenase cytochrome b subunit: DSM43276_03471; succinate dehydrogenase membrane anchor subunit: DSM43276_03472.
  L-Threonine <=> 2-Oxobutanoate. L-Threonine <=> 2-Oxobutanoate + Ammonia (R00996, EC 4.3.1.19). Catalysed by threonine dehydratase: tdcB, ilvA.
  beta-Citronellol <=> (R)-(+)-Citronellal. beta-Citronellol + NAD+ <=> (R)-(+)-Citronellal + NADH + H+ (R10125, EC 1.1.1.-). Catalysed by citronellol/citronellal dehydrogenase: gdhIV (DSM43276_03758).
  Penicillin <=> Penicilloic acid. Penicillin + H2O <=> Penicilloic acid (R06363, EC 3.5.2.6). Catalysed by beta-lactamase class A: bla (DSM43276_02595).
  Fe-coproporphyrin III <=> Coproporphyrin III. Fe-coproporphyrin III + 2 H+ <=> Coproporphyrin III + Fe2+ (R11329, EC 4.99.1.9). Catalysed by protoporphyrin/coproporphyrin ferrochelatase: hemH.
  Aminofructose 6-phosphate <=> Iminoerythrose 4-phosphate. Aminofructose 6-phosphate + D-Ribose 5-phosphate <=> Iminoerythrose 4-phosphate + Sedoheptulose 7-phosphate (R06590, EC 2.2.1.1). Catalysed by transketolase: tkt.
  Cadaverine <=> 5-Aminopentanal. Cadaverine + H2O + Oxygen <=> 5-Aminopentanal + Ammonia + Hydrogen peroxide (R06740, EC 1.4.3.21). Catalysed by primary-amine oxidase: maoI.
  AMP <=> ADP. ATP + AMP <=> 2 ADP (R00127, EC 2.7.4.3). Catalysed by adenylate kinase: adk_2 (DSM43276_03578).
  IMP <=> 1-(5'-Phosphoribosyl)-5-formamido-4-imidazolecarboxamide. IMP + H2O <=> 1-(5'-Phosphoribosyl)-5-formamido-4-imidazolecarboxamide (R01127, EC 3.5.4.10). Catalysed by phosphoribosylaminoimidazolecarboxamide formyltransferase / IMP cyclohydrolase: purH (DSM43276_00938).
  IMP <=> Xanthosine 5'-phosphate. IMP + NAD+ + H2O <=> Xanthosine 5'-phosphate + NADH + H+ (R01130, EC 1.1.1.205). Catalysed by IMP dehydrogenase: DSM43276_03518, guaB_2 (DSM43276_03519).
  Xanthosine 5'-phosphate <=> Xanthine. Xanthosine 5'-phosphate + Diphosphate <=> Xanthine + 5-Phospho-alpha-D-ribose 1-diphosphate (R02142, EC 2.4.2.8). Catalysed by hypoxanthine phosphoribosyltransferase: hpt (DSM43276_00432).
  Xanthosine <=> Xanthine. Xanthosine + H2O <=> Xanthine + D-Ribose (R02143, EC 3.2.2.1). Catalysed by purine nucleosidase: rihA (DSM43276_03509).
  Xanthosine <=> Xanthine. Xanthosine + Orthophosphate <=> Xanthine + alpha-D-Ribose 1-phosphate (R02297, EC 2.4.2.1). Catalysed by purine-nucleoside phosphorylase: punA (DSM43276_03457).
  L-Asparagine <=> L-Aspartate. L-Asparagine + H2O <=> L-Aspartate + Ammonia (R00485, EC 3.5.1.1). Catalysed by L-asparaginase: ansA (DSM43276_02400).
  Sulfate <=> Adenylyl sulfate. ATP + Sulfate <=> Diphosphate + Adenylyl sulfate (R00529, EC 2.7.7.4). Catalysed by bifunctional enzyme CysN/CysC: cysNC_1 (DSM43276_01401), cysNC_3 (DSM43276_04024); sulfate adenylyltransferase subunit 1: cysNC_2 (DSM43276_01521); sulfate adenylyltransferase subunit 2: cysD_1 (DSM43276_01402), cysD_2 (DSM43276_01522), cysD_3 (DSM43276_04023).
  L-Asparagine <=> L-Aspartate. ATP + L-Aspartate + L-Glutamine + H2O <=> AMP + Diphosphate + L-Asparagine + L-Glutamate (R00578, EC 6.3.5.4). Catalysed by asparagine synthase (glutamine-hydrolysing): asnB (DSM43276_01754).
  Ethanol <=> Acetaldehyde. Ethanol + NADP+ <=> Acetaldehyde + NADPH + H+ (R00746, EC 1.1.1.2). Catalysed by alcohol dehydrogenase (NADP+): adhC2_1 (DSM43276_01374), adhC2_2 (DSM43276_03189).
  Ethanol <=> Acetaldehyde. Ethanol + NAD+ <=> Acetaldehyde + NADH + H+ (R00754, EC 1.1.1.1). Catalysed by S-(hydroxymethyl)glutathione dehydrogenase / alcohol dehydrogenase: DSM43276_04401; alcohol dehydrogenase, propanol-preferring: adh_2 (DSM43276_02293), adhT (DSM43276_04508).
  5-Phosphoribosylamine <=> 5-Phospho-alpha-D-ribose 1-diphosphate. 5-Phosphoribosylamine + Diphosphate + L-Glutamate <=> L-Glutamine + 5-Phospho-alpha-D-ribose 1-diphosphate + H2O (R01072, EC 2.4.2.14). Catalysed by amidophosphoribosyltransferase: purF (DSM43276_00630).
  L-Leucine <=> 4-Methyl-2-oxopentanoate. L-Leucine + 2-Oxoglutarate <=> 4-Methyl-2-oxopentanoate + L-Glutamate (R01090, EC 2.6.1.42). Catalysed by branched-chain amino acid aminotransferase: ilvE.
  Butanoyl-CoA <=> Crotonoyl-CoA. Butanoyl-CoA + FAD <=> FADH2 + Crotonoyl-CoA (R01175, EC 1.3.3.6, 1.3.8.7). Catalysed by acyl-CoA oxidase: acrC_6; acyl-CoA dehydrogenase: acrC_1 (DSM43276_00208), mmgC_1 (DSM43276_00278), mmgC_3 (DSM43276_00946), mmgC_4 (DSM43276_01623), DSM43276_03303, acdA_8 (DSM43276_03310), mmgC_7 (DSM43276_03430), bbsG_2 (DSM43276_04642).
  beta-D-Glucose <=> beta-D-Glucose 6-phosphate. Polyphosphate + beta-D-Glucose <=> Polyphosphate + beta-D-Glucose 6-phosphate (R02187, EC 2.7.1.63). Catalysed by polyphosphate glucokinase: ppgK (DSM43276_02788).
  Apo-[acyl-carrier protein] <=> Acyl-carrier protein. CoA + Apo-[acyl-carrier protein] <=> Adenosine 3',5'-bisphosphate + Acyl-carrier protein (R01625, EC 2.7.8.7). Catalysed by holo-[acyl-carrier protein] synthase: acpS (DSM43276_01369); enterobactin synthetase component D / holo-[acyl-carrier protein] synthase: npt.
  (S)-3-Hydroxybutanoyl-CoA <=> Acetoacetyl-CoA. (S)-3-Hydroxybutanoyl-CoA + NAD+ <=> Acetoacetyl-CoA + NADH + H+ (R01975, EC 1.1.1.35). Catalysed by 3-hydroxyacyl-CoA dehydrogenase / enoyl-CoA hydratase / 3-hydroxybutyryl-CoA epimerase: fadJ (DSM43276_00715).
  alpha-D-Glucose <=> alpha-D-Glucose 6-phosphate. Polyphosphate + alpha-D-Glucose <=> Polyphosphate + alpha-D-Glucose 6-phosphate (R02189, EC 2.7.1.63). Catalysed by polyphosphate glucokinase: ppgK.
  N-Acetylornithine <=> N-Acetyl-L-glutamate 5-semialdehyde. N-Acetylornithine + 2-Oxoglutarate <=> N-Acetyl-L-glutamate 5-semialdehyde + L-Glutamate (R02283, EC 2.6.1.11). Catalysed by acetylornithine/N-succinyldiaminopimelate aminotransferase: argD_2 (DSM43276_02059).
  Prunasin <=> Mandelonitrile. Prunasin + H2O <=> Mandelonitrile + D-Glucose (R02558, EC 3.2.1.21). Catalysed by beta-glucosidase: bglA_1.
  Long-chain acyl-CoA <=> Long-chain alcohol. Long-chain acyl-CoA + 2 NADPH + 2 H+ <=> Long-chain alcohol + 2 NADP+ + CoA (R10104, EC 1.2.1.84). Catalysed by alcohol-forming fatty acyl-CoA reductase: acr1_5 (DSM43276_03508).
  Long-chain alcohol <=> Wax ester. Long-chain acyl-CoA + Long-chain alcohol <=> CoA + Wax ester (R13459, EC 2.3.1.75). Catalysed by wax synthase / diacylglycerol O-acyltransferase: DSM43276_00416, DSM43276_01713, tgs3, DSM43276_03778, tgs2.
  (R,R)-Butane-2,3-diol <=> (R)-Acetoin. (R,R)-Butane-2,3-diol + NAD+ <=> (R)-Acetoin + NADH + H+ (R02946, EC 1.1.1.4). Catalysed by meso-butanediol dehydrogenase / (S,S)-butanediol dehydrogenase / diacetyl reductase: budC_2.
  Prunasin <=> Amygdalin. Prunasin + D-Glucose <=> Amygdalin + H2O (R02985, EC 3.2.1.21). Catalysed by beta-glucosidase: bglA_1.
  (S)-3-Hydroxybutanoyl-CoA <=> Crotonoyl-CoA. (S)-3-Hydroxybutanoyl-CoA <=> Crotonoyl-CoA + H2O (R03026, EC 4.2.1.17). Catalysed by enoyl-CoA hydratase: echA8_3 (DSM43276_01053), echA8_4 (DSM43276_02438), DSM43276_03173; 3-hydroxyacyl-CoA dehydrogenase / enoyl-CoA hydratase / 3-hydroxybutyryl-CoA epimerase: fadJ.
  (S)-2-Methylbutanoyl-CoA <=> 2-Methylbut-2-enoyl-CoA. (S)-2-Methylbutanoyl-CoA + Acceptor <=> 2-Methylbut-2-enoyl-CoA + Reduced acceptor (R03172, EC 1.3.8.5, 1.3.8.7). Catalysed by acyl-CoA dehydrogenase: acrC_1, mmgC_1, mmgC_3, mmgC_4, DSM43276_03303, acdA_8, mmgC_7, bbsG_2; short-chain 2-methylacyl-CoA dehydrogenase: mmgC_10 (DSM43276_04379).
  Links (S)-2-Methylbutanoyl-CoA and CoA. (S)-2-Methylbutanoyl-CoA + Enzyme N6-(dihydrolipoyl)lysine <=> CoA + [Dihydrolipoyllysine-residue (2-methylpropanoyl)transferase] S-(2-methylbutanoyl)dihydrolipoyllysine (R03174, EC 2.3.1.168). Catalysed by 2-oxoisovalerate dehydrogenase E2 component (dihydrolipoyl transacylase): pdhC (DSM43276_04647).
  (S,S)-Butane-2,3-diol <=> (S)-Acetoin. (S,S)-Butane-2,3-diol + NAD+ <=> (S)-Acetoin + NADH + H+ (R03707, EC 1.1.1.76). Catalysed by meso-butanediol dehydrogenase / (S,S)-butanediol dehydrogenase / diacetyl reductase: budC_2.
  5-Phosphoribosylamine <=> 5'-Phosphoribosylglycinamide. ATP + 5-Phosphoribosylamine + Glycine <=> ADP + Orthophosphate + 5'-Phosphoribosylglycinamide (R04144, EC 6.3.4.13). Catalysed by phosphoribosylamine---glycine ligase: purD (DSM43276_00596).
  5'-Phosphoribosylglycinamide <=> 5'-Phosphoribosyl-N-formylglycinamide. 10-Formyltetrahydrofolate + 5'-Phosphoribosylglycinamide <=> Tetrahydrofolate + 5'-Phosphoribosyl-N-formylglycinamide (R04325, EC 2.1.2.2). Catalysed by phosphoribosylglycinamide formyltransferase 1: purN (DSM43276_00937).
  5'-Phosphoribosyl-N-formylglycinamide <=> 2-(Formamido)-N1-(5'-phosphoribosyl)acetamidine. ATP + 5'-Phosphoribosyl-N-formylglycinamide + L-Glutamine + H2O <=> ADP + Orthophosphate + 2-(Formamido)-N1-(5'-phosphoribosyl)acetamidine + L-Glutamate (R04463, EC 6.3.5.3). Catalysed by phosphoribosylformylglycinamidine synthase subunit PurS: DSM43276_00614; phosphoribosylformylglycinamidine synthase subunit PurQ / glutaminase: purQ; phosphoribosylformylglycinamidine synthase subunit PurL: purL (DSM43276_00624).
  2-(Formamido)-N1-(5'-phosphoribosyl)acetamidine <=> Aminoimidazole ribotide. ATP + 2-(Formamido)-N1-(5'-phosphoribosyl)acetamidine <=> ADP + Orthophosphate + Aminoimidazole ribotide (R04208, EC 6.3.3.1). Catalysed by phosphoribosylformylglycinamidine cyclo-ligase: purM (DSM43276_00645).
  Aminoimidazole ribotide <=> 5-Carboxyamino-1-(5-phospho-D-ribosyl)imidazole. ATP + Aminoimidazole ribotide + HCO3- <=> ADP + Orthophosphate + 5-Carboxyamino-1-(5-phospho-D-ribosyl)imidazole (R07404, EC 6.3.4.18). Catalysed by 5-(carboxyamino)imidazole ribonucleotide synthase: purK (DSM43276_03415).
  5-Carboxyamino-1-(5-phospho-D-ribosyl)imidazole <=> 1-(5-Phospho-D-ribosyl)-5-amino-4-imidazolecarboxylate (R07405, EC 5.4.99.18). Catalysed by 5-(carboxyamino)imidazole ribonucleotide mutase: purE (DSM43276_03414).
  1-(5-Phospho-D-ribosyl)-5-amino-4-imidazolecarboxylate <=> 1-(5'-Phosphoribosyl)-5-amino-4-(N-succinocarboxamide)-imidazole. ATP + 1-(5-Phospho-D-ribosyl)-5-amino-4-imidazolecarboxylate + L-Aspartate <=> ADP + Orthophosphate + 1-(5'-Phosphoribosyl)-5-amino-4-(N-succinocarboxamide)-imidazole (R04591, EC 6.3.2.6). Catalysed by phosphoribosylaminoimidazole-succinocarboxamide synthase: purC (DSM43276_00604).
  1-(5'-Phosphoribosyl)-5-amino-4-(N-succinocarboxamide)-imidazole <=> 1-(5'-Phosphoribosyl)-5-amino-4-imidazolecarboxamide. 1-(5'-Phosphoribosyl)-5-amino-4-(N-succinocarboxamide)-imidazole <=> Fumarate + 1-(5'-Phosphoribosyl)-5-amino-4-imidazolecarboxamide (R04559, EC 4.3.2.2). Catalysed by adenylosuccinate lyase: purB (DSM43276_00602).
  1-(5'-Phosphoribosyl)-5-amino-4-imidazolecarboxamide <=> 1-(5'-Phosphoribosyl)-5-formamido-4-imidazolecarboxamide. 10-Formyltetrahydrofolate + 1-(5'-Phosphoribosyl)-5-amino-4-imidazolecarboxamide <=> Tetrahydrofolate + 1-(5'-Phosphoribosyl)-5-formamido-4-imidazolecarboxamide (R04560, EC 2.1.2.3). Catalysed by phosphoribosylaminoimidazolecarboxamide formyltransferase / IMP cyclohydrolase: purH.
  5'-Phosphoribosylglycinamide <=> 5'-Phosphoribosyl-N-formylglycinamide. Formate + ATP + 5'-Phosphoribosylglycinamide <=> ADP + Orthophosphate + 5'-Phosphoribosyl-N-formylglycinamide (R06974, EC 6.3.1.21). Catalysed by phosphoribosylglycinamide formyltransferase 2: purT_1 (DSM43276_01059), purT_2 (DSM43276_04133).
  (2S,3S)-3-Hydroxy-2-methylbutanoyl-CoA <=> 2-Methylacetoacetyl-CoA. (2S,3S)-3-Hydroxy-2-methylbutanoyl-CoA + NAD+ <=> 2-Methylacetoacetyl-CoA + NADH + H+ (R04203, EC 1.1.1.35). Catalysed by 3-hydroxyacyl-CoA dehydrogenase / enoyl-CoA hydratase / 3-hydroxybutyryl-CoA epimerase: fadJ.
  (2S,3S)-3-Hydroxy-2-methylbutanoyl-CoA <=> 2-Methylbut-2-enoyl-CoA. (2S,3S)-3-Hydroxy-2-methylbutanoyl-CoA <=> 2-Methylbut-2-enoyl-CoA + H2O (R04204, EC 4.2.1.17). Catalysed by enoyl-CoA hydratase: echA8_3, echA8_4, DSM43276_03173; 3-hydroxyacyl-CoA dehydrogenase / enoyl-CoA hydratase / 3-hydroxybutyryl-CoA epimerase: fadJ.
  2-Octaprenyl-6-methoxy-1,4-benzoquinone <=> 2-Octaprenyl-3-methyl-6-methoxy-1,4-benzoquinone. 2-Octaprenyl-6-methoxy-1,4-benzoquinone + S-Adenosyl-L-methionine <=> 2-Octaprenyl-3-methyl-6-methoxy-1,4-benzoquinone + S-Adenosyl-L-homocysteine (R04990). Catalysed by demethylmenaquinone methyltransferase / 2-methoxy-6-polyprenyl-1,4-benzoquinol methylase: ubiE_3.
  dTDP-6-deoxy-beta-L-talose <=> dTDP-L-rhamnose (R10279, EC 5.1.3.25). Catalysed by dTDP-L-rhamnose 4-epimerase: wbiB (DSM43276_03952).
  meso-2,3-Butanediol <=> (R)-Acetoin. meso-2,3-Butanediol + NAD+ <=> (R)-Acetoin + NADH + H+ (R10505, EC 1.1.1.-). Catalysed by meso-butanediol dehydrogenase / (S,S)-butanediol dehydrogenase / diacetyl reductase: budC_2.
  Very-long-chain acyl-CoA <=> Very-long-chain alpha-carboxyacyl-CoA. ATP + Very-long-chain acyl-CoA + HCO3- <=> ADP + Orthophosphate + Very-long-chain alpha-carboxyacyl-CoA (R13256, EC 6.4.1.-). Catalysed by acetyl-CoA/propionyl-CoA/long-chain acyl-CoA carboxylase, biotin carboxylase, biotin carboxyl carrier protein: accC; long-chain acyl-CoA carboxylase carboxyl transferase subunit: accD5_1 (DSM43276_00158); propionyl-CoA/long-chain acyl-CoA carboxylase carboxyl transferase subunit: accD5_3; acyl-CoA carboxylase epsilon subunit: DSM43276_03423.
  Bilirubin <=> Biliverdin. Bilirubin + Oxidised coenzyme F420-(gamma-Glu)n <=> Biliverdin + Reduced coenzyme F420-(gamma-Glu)n (R12481, EC 1.3.98.-). Catalysed by F420H(2)-dependent biliverdin reductase: DSM43276_01906.
  Links Long-chain (3R)-3-hydroxyacyl-[acyl-carrier protein] and Long-chain trans-2-enoyl-[acyl-carrier protein]. Long-chain (3R)-3-hydroxyacyl-[acyl-carrier protein] <=> Long-chain trans-2-enoyl-[acyl-carrier protein] + H2O (R13260, EC 4.2.1.-). Catalysed by meromycolic acid (3R)-3-hydroxyacyl-[acyl-carrier protein] dehydratase HadA: DSM43276_03694; meromycolic acid (3R)-3-hydroxyacyl-[acyl-carrier protein] dehydratase HadB: DSM43276_03693; meromycolic acid (3R)-3-hydroxyacyl-[acyl-carrier protein] dehydratase HadAB: DSM43276_04606.
  Links Very-long-chain (3R)-3-hydroxyacyl-[acyl-carrier protein] and Very-long-chain 3-oxoacyl-[acyl-carrier protein]. Very-long-chain (3R)-3-hydroxyacyl-[acyl-carrier protein] + NADP+ <=> Very-long-chain 3-oxoacyl-[acyl-carrier protein] + NADPH + H+ (R13263, EC 1.1.1.-). Catalysed by meromycolic acid 3-oxoacyl-[acyl-carrier protein] reductase: fabG1.
  Links Very-long-chain (3R)-3-hydroxyacyl-[acyl-carrier protein] and Very-long-chain trans-2-enoyl-[acyl-carrier protein]. Very-long-chain (3R)-3-hydroxyacyl-[acyl-carrier protein] <=> Very-long-chain trans-2-enoyl-[acyl-carrier protein] + H2O (R13264, EC 4.2.1.-). Catalysed by meromycolic acid (3R)-3-hydroxyacyl-[acyl-carrier protein] dehydratase HadA: DSM43276_03694; meromycolic acid (3R)-3-hydroxyacyl-[acyl-carrier protein] dehydratase HadB: DSM43276_03693; meromycolic acid (3R)-3-hydroxyacyl-[acyl-carrier protein] dehydratase HadAB: DSM43276_04606.
  Links Very-long-chain acyl-[acyl-carrier protein] and Very-long-chain trans-2-enoyl-[acyl-carrier protein]. Very-long-chain acyl-[acyl-carrier protein] + NAD+ <=> Very-long-chain trans-2-enoyl-[acyl-carrier protein] + NADH + H+ (R13265, EC 1.3.1.118). Catalysed by meromycolic acid enoyl-[acyl-carrier protein] reductase: inhA_3.
  Meromycolic acid <=> Meromycoloyl-[acp Pks13]. ATP + Meromycolic acid + Acyl-carrier protein <=> AMP + Diphosphate + Meromycoloyl-[acp Pks13] (R13274, EC 6.2.1.-). Catalysed by fatty acyl-AMP ligase FadD32: DSM43276_00156.
  Trehalose mycolic-beta-ketoester <=> Trehalose monomycolate. Trehalose monomycolate + NADP+ <=> Trehalose mycolic-beta-ketoester + NADPH + H+ (R13276). Catalysed by mycolic acid reductase: isfD2 (DSM43276_01395).
  Trehalose monomycolate <=> Trehalose dimycolate + alpha,alpha-Trehalose. 2 Trehalose monomycolate <=> alpha,alpha-Trehalose + Trehalose dimycolate (R13277, EC 2.3.1.122). Catalysed by diacylglycerol O-acyltransferase / trehalose O-mycolyltransferase / mycolyltransferase Ag85: fbpC_1, fbpA_1, fbpA_2.
  Trehalose dimycolate <=> Mycolic acid. Trehalose dimycolate + H2O <=> Mycolic acid + Trehalose monomycolate (R13279). Catalysed by trehalose dimycolate hydrolase: DSM43276_03561.
  UDP-glucose <=> D-Glucose 1-phosphate. UTP + D-Glucose 1-phosphate <=> Diphosphate + UDP-glucose (R00289, EC 2.7.7.9). Catalysed by UTP--glucose-1-phosphate uridylyltransferase: gtaB (DSM43276_00961).
  UDP-glucose <=> Amylose. UDP-glucose + Amylose <=> UDP + Amylose (R00292, EC 2.4.1.11). Catalysed by glycogen synthase: DSM43276_03157.
  D-Fructose <=> D-Fructose 6-phosphate. ATP + D-Fructose <=> ADP + D-Fructose 6-phosphate (R00760, EC 2.7.1.4). Catalysed by fructokinase: kdgK (DSM43276_00309).
  Sucrose <=> D-Fructose. Sucrose + H2O <=> D-Fructose + D-Glucose (R00801, EC 3.2.1.20). Catalysed by alpha-glucosidase: malL (DSM43276_01427).
  UDP-glucose <=> alpha,alpha'-Trehalose 6-phosphate. UDP-glucose + alpha-D-Glucose 6-phosphate <=> UDP + alpha,alpha'-Trehalose 6-phosphate (R02737, EC 2.4.1.15). Catalysed by trehalose 6-phosphate synthase: otsA (DSM43276_03985).
  (S)-3-Methyl-2-oxopentanoic acid + Enzyme N6-(lipoyl)lysine <=> [Dihydrolipoyllysine-residue (2-methylpropanoyl)transferase] S-(2-methylbutanoyl)dihydrolipoyllysine + CO2 (R04225, EC 1.2.4.4). Catalysed by 2-oxoisovalerate dehydrogenase E1 component subunit alpha: bkdA (DSM43276_04649); 2-oxoisovalerate dehydrogenase E1 component subunit beta: bkdB (DSM43276_04648).
  Enzyme N6-(dihydrolipoyl)lysine + NAD+ <=> Enzyme N6-(lipoyl)lysine + NADH + H+ (R07618, EC 1.8.1.4). Catalysed by dihydrolipoyl dehydrogenase: lpdC.
  Long-chain acyl-[acyl-carrier protein] + NAD+ <=> Long-chain trans-2-enoyl-[acyl-carrier protein] + NADH + H+ (R13261, EC 1.3.1.118). Catalysed by meromycolic acid enoyl-[acyl-carrier protein] reductase: inhA_3.

Other genes on the map:
  pvdA (DSM43276_01730): L-ornithine 5-monooxygenase [K10531; EC 1.14.13.195, 1.14.13.196]
  fabH_1 (DSM43276_00997): 3-oxoacyl-[acyl-carrier-protein] synthase 3 [K11608; EC 2.3.1.301]
  DSM43276_02240: N-carbamoyl-D-amino acid hydrolase [K12251; EC 3.5.1.53]
  ppsA (DSM43276_00157): Phthiocerol/phenolphthiocerol synthesis polyketide synthase type I PpsA [K12437]

Modules complete in this genome:
  Valine/isoleucine biosynthesis, pyruvate => valine / 2-oxobutanoate => isoleucine (M00019)
  C10-C20 isoprenoid biosynthesis, bacteria (M00364)
  C10-C20 isoprenoid biosynthesis, archaea (M00365)
  Histidine biosynthesis, PRPP => histidine (M00026)
  Pantothenate biosynthesis, valine/L-aspartate => pantothenate (M00119)
  Threonine biosynthesis, aspartate => homoserine => threonine (M00018)
  C5 isoprenoid biosynthesis, non-mevalonate pathway (M00096)
  Type II polyketide backbone biosynthesis, acyl-CoA + malonyl-CoA => polyketide (M00778)
  Leucine biosynthesis, 2-oxoisovalerate => 2-oxoisocaproate (M00432)
  Siroheme biosynthesis, glutamyl-tRNA => siroheme (M00846)
  dTDP-L-Rha biosynthesis, Glc-1P => dTDP-L-Rha (M00793)
  Ergothioneine biosynthesis, bacteria, histidine => ergothioneine (M01062)
  Ornithine-ammonia cycle (M00978)

Related pathways:
  Glycolysis / Gluconeogenesis; Citrate cycle (TCA cycle); Pentose phosphate pathway; Ascorbate and aldarate metabolism; Steroid biosynthesis; Ubiquinone and other terpenoid-quinone biosynthesis; Arginine biosynthesis; Purine metabolism; Alanine, aspartate and glutamate metabolism; Tetracycline biosynthesis; Glycine, serine and threonine metabolism; Monobactam biosynthesis; Cysteine and methionine metabolism; Valine, leucine and isoleucine degradation; Valine, leucine and isoleucine biosynthesis; Lysine biosynthesis; Carbapenem biosynthesis; Histidine metabolism; Tryptophan metabolism; Phenylalanine, tyrosine and tryptophan biosynthesis; Novobiocin biosynthesis; Phenazine biosynthesis; Cyanoamino acid metabolism; Starch and sucrose metabolism; Streptomycin biosynthesis; Polyketide sugar unit biosynthesis; Acarbose and validamycin biosynthesis; Glycerophospholipid metabolism; alpha-Linolenic acid metabolism; Glyoxylate and dicarboxylate metabolism; Butanoate metabolism; Riboflavin metabolism; Pantothenate and CoA biosynthesis; Porphyrin metabolism; Terpenoid backbone biosynthesis; Biosynthesis of various antibiotics; Biosynthesis of various plant secondary metabolites; Biosynthesis of siderophore group nonribosomal peptides; Biosynthesis of type II polyketide backbone
